# Metabolic pathways - Planococcus glaciei (part 1 of 4)
KEGG pathway pgq01100
Organism: Planococcus glaciei (Prokaryotes > Bacteria > Bacilli > Planococcus)
Genes are placed on KEGG's reference pathway by orthology. The organism may not use every step.
Class: Pathway map

Citrate cycle, first carbon oxidation, oxaloacetate => 2-oxoglutarate (module M00010, complete in this genome)
(1) Oxaloacetate + Acetyl-CoA <=> Citrate. Citrate + CoA <=> Acetyl-CoA + H2O + Oxaloacetate (R00351, EC 2.3.3.1). Catalysed by citrate synthase: FK545_08210.
(2) Citrate <=> Isocitrate. Citrate <=> cis-Aconitate + H2O (R01325, EC 4.2.1.3). Catalysed by aconitate hydratase A / 2-methylisocitrate dehydratase: acnA (FK545_16430). Then: Isocitrate <=> cis-Aconitate + H2O (R01900, EC 4.2.1.3). Catalysed by aconitate hydratase A / 2-methylisocitrate dehydratase: acnA. Alternatively: Citrate <=> Isocitrate (R01324, EC 4.2.1.3). Catalysed by aconitate hydratase A / 2-methylisocitrate dehydratase: acnA.
(3) Isocitrate <=> 2-Oxoglutarate. Isocitrate + NADP+ <=> Oxalosuccinate + NADPH + H+ (R01899, EC 1.1.1.42). Catalysed by isocitrate dehydrogenase: FK545_14945. Then: Oxalosuccinate <=> 2-Oxoglutarate + CO2 (R00268, EC 1.1.1.42). Catalysed by isocitrate dehydrogenase: FK545_14945. Alternatively: Isocitrate + NADP+ <=> 2-Oxoglutarate + CO2 + NADPH + H+ (R00267, EC 1.1.1.42). Catalysed by isocitrate dehydrogenase: FK545_14945.

Glyoxylate cycle (module M00012, complete in this genome)
(1) Acetyl-CoA + Oxaloacetate <=> Citrate. Reaction R00351 (FK545_08210), as in step 1 of module M00010.
(2) Citrate <=> cis-Aconitate. Reaction R01325 (acnA), as in step 2 of module M00010.
(3) cis-Aconitate <=> Isocitrate. Reaction R01900 (acnA), as in step 2 of module M00010.
(4) Isocitrate <=> Glyoxylate. Isocitrate <=> Succinate + Glyoxylate (R00479, EC 4.1.3.1). Catalysed by isocitrate/methylisocitrate lyase: aceA (FK545_01670).
(5) Acetyl-CoA + Glyoxylate <=> (S)-Malate. (S)-Malate + CoA <=> Acetyl-CoA + H2O + Glyoxylate (R00472, EC 2.3.3.9). Catalysed by malate synthase: aceB (FK545_01675).
(6) (S)-Malate <=> Oxaloacetate. (S)-Malate + NAD+ <=> Oxaloacetate + NADH + H+ (R00342, EC 1.1.1.37). Catalysed by malate dehydrogenase: mdh (FK545_14950).

Thiamine salvage pathway, HMP/HET => TMP (module M00899, complete in this genome)
(1) 5-(2-Hydroxyethyl)-4-methylthiazole <=> 4-Methyl-5-(2-phosphooxyethyl)thiazole. ATP + 5-(2-Hydroxyethyl)-4-methylthiazole <=> ADP + 4-Methyl-5-(2-phosphooxyethyl)thiazole (R04448, EC 2.7.1.50). Catalysed by hydroxyethylthiazole kinase: thiM (FK545_05145).
(2) New starting compound: 4-Amino-5-hydroxymethyl-2-methylpyrimidine <=> 4-Amino-2-methyl-5-(phosphooxymethyl)pyrimidine. ATP + 4-Amino-5-hydroxymethyl-2-methylpyrimidine <=> ADP + 4-Amino-2-methyl-5-(phosphooxymethyl)pyrimidine (R03471, EC 2.7.1.49). Catalysed by hydroxymethylpyrimidine/phosphomethylpyrimidine kinase: thiD (FK545_05140).
(3) 4-Amino-2-methyl-5-(phosphooxymethyl)pyrimidine <=> 4-Amino-5-hydroxymethyl-2-methylpyrimidine diphosphate. ATP + 4-Amino-2-methyl-5-(phosphooxymethyl)pyrimidine <=> ADP + 4-Amino-5-hydroxymethyl-2-methylpyrimidine diphosphate (R04509, EC 2.7.4.7). Catalysed by hydroxymethylpyrimidine/phosphomethylpyrimidine kinase: thiD.
(4) 4-Amino-5-hydroxymethyl-2-methylpyrimidine diphosphate + 4-Methyl-5-(2-phosphooxyethyl)thiazole <=> Thiamin monophosphate. 4-Amino-5-hydroxymethyl-2-methylpyrimidine diphosphate + 4-Methyl-5-(2-phosphooxyethyl)thiazole <=> Diphosphate + Thiamin monophosphate (R03223, EC 2.5.1.3). Catalysed by thiamine-phosphate pyrophosphorylase: FK545_05135.

Fatty acid biosynthesis, initiation (module M00082, complete in this genome)
(1) Acetyl-CoA <=> Malonyl-CoA. ATP + Acetyl-CoA + HCO3- <=> ADP + Orthophosphate + Malonyl-CoA (R00742, EC 6.4.1.2). Catalysed by acetyl-CoA carboxylase, biotin carboxylase subunit: FK545_00640; acetyl-CoA carboxylase carboxyl transferase subunit alpha: accA (FK545_14920); acetyl-CoA carboxylase carboxyl transferase subunit beta: FK545_14915; acetyl-CoA carboxylase biotin carboxyl carrier protein: FK545_00635, accB (FK545_16145).
(2) Malonyl-CoA <=> Malonyl-[acyl-carrier protein]. Malonyl-CoA + Acyl-carrier protein <=> CoA + Malonyl-[acyl-carrier protein] (R01626, EC 2.3.1.39). Catalysed by [acyl-carrier-protein] S-malonyltransferase: fabD (FK545_00310).
(3) From the substrate of step 1: Acetyl-CoA <=> Acetyl-[acyl-carrier protein]. Reaction R01624. No gene is listed for this step.
(4) Acetyl-[acyl-carrier protein] + Malonyl-[acyl-carrier protein] <=> Acetoacetyl-[acp]. Reaction R04355. No gene is listed for this step.
* Alternative to steps 3-4: Acetyl-CoA + Malonyl-[acyl-carrier protein] <=> Acetoacetyl-[acp]. Acetyl-CoA + Malonyl-[acyl-carrier protein] <=> Acetoacetyl-[acp] + CoA + CO2 (R10707, EC 2.3.1.180). Catalysed by 3-oxoacyl-[acyl-carrier-protein] synthase III: FK545_17825.

Phosphatidylcholine (PC) biosynthesis, PE => PC (module M00091, complete in this genome)
(1) Phosphatidylethanolamine <=> Phosphatidyl-N-methylethanolamine. S-Adenosyl-L-methionine + Phosphatidylethanolamine <=> S-Adenosyl-L-homocysteine + Phosphatidyl-N-methylethanolamine (R02056, EC 2.1.1.17). Catalysed by phosphatidylethanolamine/phosphatidyl-N-methylethanolamine N-methyltransferase: FK545_20345, FK545_20935.
(2) Phosphatidyl-N-methylethanolamine <=> Phosphatidyl-N-dimethylethanolamine. S-Adenosyl-L-methionine + Phosphatidyl-N-methylethanolamine <=> S-Adenosyl-L-homocysteine + Phosphatidyl-N-dimethylethanolamine (R03424, EC 2.1.1.71). Catalysed by phosphatidylethanolamine/phosphatidyl-N-methylethanolamine N-methyltransferase: FK545_20345, FK545_20935.
(3) Phosphatidyl-N-dimethylethanolamine <=> Phosphatidylcholine. S-Adenosyl-L-methionine + Phosphatidyl-N-dimethylethanolamine <=> S-Adenosyl-L-homocysteine + Phosphatidylcholine (R01320, EC 2.1.1.71). Catalysed by phosphatidylethanolamine/phosphatidyl-N-methylethanolamine N-methyltransferase: FK545_20345, FK545_20935.

Citrate cycle (TCA cycle, Krebs cycle) (module M00009, partly present)
(1) Acetyl-CoA + Oxaloacetate <=> Citrate. Reaction R00351 (FK545_08210), as in step 1 of module M00010.
(2) Citrate <=> Isocitrate. Reaction R01325 (acnA), as in step 2 of module M00010. Then: Reaction R01900 (acnA), as in step 2 of module M00010. Alternatively: Reaction R01324 (acnA), as in step 2 of module M00010.
(3) Isocitrate <=> 2-Oxoglutarate. Reaction R01899 (FK545_14945), as in step 3 of module M00010. Then: Reaction R00268 (FK545_14945), as in step 3 of module M00010. Alternatively: Reaction R00267 (FK545_14945), as in step 3 of module M00010.
(4) 2-Oxoglutarate + Enzyme N6-(lipoyl)lysine => [Dihydrolipoyllysine-residue succinyltransferase] S-succinyldihydrolipoyllysine. Reaction R00621 then R03316 or R01700. No gene is listed for this step.
(5) [Dihydrolipoyllysine-residue succinyltransferase] S-succinyldihydrolipoyllysine => Succinyl-CoA + Enzyme N6-(dihydrolipoyl)lysine. Reaction R02570. No gene is listed for this step.
(6) Enzyme N6-(dihydrolipoyl)lysine <=> Enzyme N6-(lipoyl)lysine. Reaction R07618. No gene is listed for this step.
(7) Succinyl-CoA <=> Succinate. ATP + Succinate + CoA <=> ADP + Orthophosphate + Succinyl-CoA (R00405, EC 6.2.1.5). Catalysed by succinyl-CoA synthetase alpha subunit: sucD (FK545_00220); succinyl-CoA synthetase beta subunit: sucC (FK545_00225). Alternatively: Succinyl-CoA + Acetate <=> Acetyl-CoA + Succinate (R10343, EC 2.8.3.18). Catalysed by succinyl-CoA:acetate CoA-transferase: FK545_05195.
(8) Succinate <=> Fumarate. Quinone + Succinate <=> Hydroquinone + Fumarate (R02164, EC 1.3.5.1). Catalysed by succinate dehydrogenase iron-sulfur subunit: sdhB (FK545_15200), sdhB (FK545_17120).
(9) Fumarate <=> (S)-Malate. (S)-Malate <=> Fumarate + H2O (R01082, EC 4.2.1.2). Catalysed by fumarate hydratase subunit alpha: FK545_04445; fumarate hydratase subunit beta: FK545_04440.
(10) (S)-Malate <=> Oxaloacetate. Reaction R00342 (mdh), as in step 6 of module M00012.

Valine/isoleucine biosynthesis, pyruvate => valine / 2-oxobutanoate => isoleucine (module M00019, partly present)
(1) Pyruvate <=> (S)-2-Acetolactate. (S)-2-Acetolactate + CO2 <=> 2 Pyruvate (R00226, EC 2.2.1.6). Catalysed by acetolactate synthase I/III small subunit: ilvN (FK545_07940).
(2) (S)-2-Acetolactate <=> 3-Hydroxy-3-methyl-2-oxobutanoic acid (R05071, EC 1.1.1.86). Catalysed by ketol-acid reductoisomerase: ilvC (FK545_07945).
(3) 3-Hydroxy-3-methyl-2-oxobutanoic acid => (R)-2,3-Dihydroxy-3-methylbutanoate. (R)-2,3-Dihydroxy-3-methylbutanoate + NADP+ <=> 3-Hydroxy-3-methyl-2-oxobutanoic acid + NADPH + H+ (R04440, EC 1.1.1.86). Catalysed by ketol-acid reductoisomerase: ilvC.
* Alternative to steps 2-3: (S)-2-Acetolactate => (R)-2,3-Dihydroxy-3-methylbutanoate. (R)-2,3-Dihydroxy-3-methylbutanoate + NADP+ <=> (S)-2-Acetolactate + NADPH + H+ (R04439, EC 1.1.1.86). Catalysed by ketol-acid reductoisomerase: ilvC.
(4) (R)-2,3-Dihydroxy-3-methylbutanoate <=> 3-Methyl-2-oxobutanoic acid. Reaction R04441. No gene is listed for this step.
(5) 3-Methyl-2-oxobutanoic acid <=> L-Valine. L-Valine + 2-Oxoglutarate <=> 3-Methyl-2-oxobutanoic acid + L-Glutamate (R01214, EC 2.6.1.42). Catalysed by branched-chain amino acid aminotransferase: ilvE (FK545_07930).
(6) New starting compound: 2-Oxobutanoate <=> (S)-2-Aceto-2-hydroxybutanoate. Pyruvate + 2-Oxobutanoate <=> (S)-2-Aceto-2-hydroxybutanoate + CO2 (R08648, EC 2.2.1.6). Catalysed by acetolactate synthase I/III small subunit: ilvN.
(7) (S)-2-Aceto-2-hydroxybutanoate <=> (R)-3-Hydroxy-3-methyl-2-oxopentanoate (R05069, EC 1.1.1.86). Catalysed by ketol-acid reductoisomerase: ilvC.
(8) (R)-3-Hydroxy-3-methyl-2-oxopentanoate => (R)-2,3-Dihydroxy-3-methylpentanoate. (R)-2,3-Dihydroxy-3-methylpentanoate + NADP+ <=> (R)-3-Hydroxy-3-methyl-2-oxopentanoate + NADPH + H+ (R05068, EC 1.1.1.86). Catalysed by ketol-acid reductoisomerase: ilvC.
(9) (R)-2,3-Dihydroxy-3-methylpentanoate <=> (S)-3-Methyl-2-oxopentanoic acid. Reaction R05070. No gene is listed for this step.
(10) (S)-3-Methyl-2-oxopentanoic acid <=> L-Isoleucine. L-Isoleucine + 2-Oxoglutarate <=> (S)-3-Methyl-2-oxopentanoic acid + L-Glutamate (R02199, EC 2.6.1.42). Catalysed by branched-chain amino acid aminotransferase: ilvE.

Histidine biosynthesis, PRPP => histidine (module M00026, partly present)
(1) 5-Phospho-alpha-D-ribose 1-diphosphate <=> 1-(5-Phospho-D-ribosyl)-ATP. 1-(5-Phospho-D-ribosyl)-ATP + Diphosphate <=> ATP + 5-Phospho-alpha-D-ribose 1-diphosphate (R01071, EC 2.4.2.17). Catalysed by ATP phosphoribosyltransferase: FK545_13675.
(2) 1-(5-Phospho-D-ribosyl)-ATP <=> Phosphoribosyl-AMP. 1-(5-Phospho-D-ribosyl)-ATP + H2O <=> Phosphoribosyl-AMP + Diphosphate (R04035, EC 3.6.1.31). Catalysed by phosphoribosyl-AMP cyclohydrolase / phosphoribosyl-ATP pyrophosphohydrolase: FK545_13705.
(3) Phosphoribosyl-AMP <=> 5-(5-Phospho-D-ribosylaminoformimino)-1-(5-phosphoribosyl)-imidazole-4-carboxamide. Phosphoribosyl-AMP + H2O <=> 5-(5-Phospho-D-ribosylaminoformimino)-1-(5-phosphoribosyl)-imidazole-4-carboxamide (R04037, EC 3.5.4.19). Catalysed by phosphoribosyl-AMP cyclohydrolase / phosphoribosyl-ATP pyrophosphohydrolase: FK545_13705.
(4) 5-(5-Phospho-D-ribosylaminoformimino)-1-(5-phosphoribosyl)-imidazole-4-carboxamide <=> N-(5'-Phospho-D-1'-ribulosylformimino)-5-amino-1-(5''-phospho-D-ribosyl)-4-imidazolecarboxamide. Reaction R04640. No gene is listed for this step.
(5) N-(5'-Phospho-D-1'-ribulosylformimino)-5-amino-1-(5''-phospho-D-ribosyl)-4-imidazolecarboxamide <=> D-erythro-1-(Imidazol-4-yl)glycerol 3-phosphate. N-(5'-Phospho-D-1'-ribulosylformimino)-5-amino-1-(5''-phospho-D-ribosyl)-4-imidazolecarboxamide + L-Glutamine <=> D-erythro-1-(Imidazol-4-yl)glycerol 3-phosphate + 1-(5'-Phosphoribosyl)-5-amino-4-imidazolecarboxamide + L-Glutamate (R04558, EC 4.3.2.10). Catalysed by imidazole glycerol-phosphate synthase subunit HisF: hisF (FK545_13700); imidazole glycerol-phosphate synthase subunit HisH: hisH (FK545_13690).
(6) D-erythro-1-(Imidazol-4-yl)glycerol 3-phosphate <=> 3-(Imidazol-4-yl)-2-oxopropyl phosphate. Reaction R03457. No gene is listed for this step.
(7) 3-(Imidazol-4-yl)-2-oxopropyl phosphate <=> L-Histidinol phosphate. L-Histidinol phosphate + 2-Oxoglutarate <=> 3-(Imidazol-4-yl)-2-oxopropyl phosphate + L-Glutamate (R03243, EC 2.6.1.9). Catalysed by histidinol-phosphate aminotransferase: FK545_08650.
(8) L-Histidinol phosphate <=> L-Histidinol. L-Histidinol phosphate + H2O <=> L-Histidinol + Orthophosphate (R03013, EC 3.1.3.15). Catalysed by histidinol-phosphatase (PHP family): hisJ (FK545_14645).
(9) L-Histidinol <=> L-Histidinal. L-Histidinol + NAD+ <=> L-Histidinal + NADH + H+ (R03012, EC 1.1.1.23). Catalysed by histidinol dehydrogenase: hisD (FK545_13680).
(10) L-Histidinal <=> L-Histidine. L-Histidinal + H2O + NAD+ <=> L-Histidine + NADH + H+ (R01163, EC 1.1.1.23). Catalysed by histidinol dehydrogenase: hisD.

Deoxyribonucleotide biosynthesis, ADP/GDP/CDP/UDP => dATP/dGTP/dCTP/dUTP (module M00053, partly present)
(1) ADP <=> dADP. dADP + Thioredoxin disulfide + H2O <=> Thioredoxin + ADP (R02017, EC 1.17.4.1). Catalysed by ribonucleoside-diphosphate reductase alpha chain: FK545_06365.
(2) dADP <=> dATP. ATP + dADP <=> ADP + dATP (R01137, EC 2.7.4.6). Catalysed by nucleoside-diphosphate kinase: FK545_19305.
(3) New starting compound: GDP <=> dGDP. dGDP + Thioredoxin disulfide + H2O <=> GDP + Thioredoxin (R02019, EC 1.17.4.1). Catalysed by ribonucleoside-diphosphate reductase alpha chain: FK545_06365.
(4) dGDP <=> dGTP. ATP + dGDP <=> ADP + dGTP (R01857, EC 2.7.4.6). Catalysed by nucleoside-diphosphate kinase: FK545_19305.
(5) New starting compound: CDP <=> dCDP. dCDP + Thioredoxin disulfide + H2O <=> Thioredoxin + CDP (R02024, EC 1.17.4.1). Catalysed by ribonucleoside-diphosphate reductase alpha chain: FK545_06365.
(6) dCDP <=> dCTP. ATP + dCDP <=> ADP + dCTP (R02326, EC 2.7.4.6). Catalysed by nucleoside-diphosphate kinase: FK545_19305.
(7) New starting compound: UDP <=> dUDP. dUDP + Thioredoxin disulfide + H2O <=> Thioredoxin + UDP (R02018, EC 1.17.4.1). Catalysed by ribonucleoside-diphosphate reductase alpha chain: FK545_06365.
(8) dUDP <=> dUTP. ATP + dUDP <=> ADP + dUTP (R02331, EC 2.7.4.6). Catalysed by nucleoside-diphosphate kinase: FK545_19305.

Tetrahydrofolate biosynthesis, GTP => THF (module M00126, partly present)
(1) GTP <=> Formamidopyrimidine nucleoside triphosphate. Reaction R00428. No gene is listed for this step.
(2) Formamidopyrimidine nucleoside triphosphate <=> 2,5-Diaminopyrimidine nucleoside triphosphate. Reaction R05046. No gene is listed for this step.
(3) 2,5-Diaminopyrimidine nucleoside triphosphate <=> 2,5-Diamino-6-(5'-triphosphoryl-3',4'-trihydroxy-2'-oxopentyl)-amino-4-oxopyrimidine. Reaction R05048. No gene is listed for this step.
(4) 2,5-Diamino-6-(5'-triphosphoryl-3',4'-trihydroxy-2'-oxopentyl)-amino-4-oxopyrimidine <=> 7,8-Dihydroneopterin 3'-triphosphate. Reaction R04639. No gene is listed for this step.
(5) 7,8-Dihydroneopterin 3'-triphosphate <=> Dihydroneopterin phosphate. Reaction R04638. No gene is listed for this step.
(6) Dihydroneopterin phosphate <=> 7,8-Dihydroneopterin. Reaction R04621. No gene is listed for this step.
* Alternative to steps 5-6: 7,8-Dihydroneopterin 3'-triphosphate <=> 7,8-Dihydroneopterin. 7,8-Dihydroneopterin 3'-triphosphate + 3 H2O <=> 7,8-Dihydroneopterin + 3 Orthophosphate (R04620, EC 3.1.3.1). Catalysed by alkaline phosphatase: FK545_06770.
(7) 7,8-Dihydroneopterin <=> 6-(Hydroxymethyl)-7,8-dihydropterin. 7,8-Dihydroneopterin <=> Glycolaldehyde + 6-(Hydroxymethyl)-7,8-dihydropterin (R03504, EC 4.1.2.25). Catalysed by 7,8-dihydroneopterin aldolase/epimerase/oxygenase: folB (FK545_07680).
(8) 6-(Hydroxymethyl)-7,8-dihydropterin <=> 6-Hydroxymethyl-7,8-dihydropterin diphosphate. ATP + 6-(Hydroxymethyl)-7,8-dihydropterin <=> AMP + 6-Hydroxymethyl-7,8-dihydropterin diphosphate (R03503, EC 2.7.6.3). Catalysed by 2-amino-4-hydroxy-6-hydroxymethyldihydropteridine diphosphokinase: folK (FK545_07685).
(9) From the product of step 7: 6-(Hydroxymethyl)-7,8-dihydropterin <=> Dihydropteroate. 6-(Hydroxymethyl)-7,8-dihydropterin + 4-Aminobenzoate <=> Dihydropteroate + H2O (R03066, EC 2.5.1.15). Catalysed by dihydropteroate synthase: folP (FK545_07675).
(10) From the product of step 8: 6-Hydroxymethyl-7,8-dihydropterin diphosphate <=> Dihydropteroate. 6-Hydroxymethyl-7,8-dihydropterin diphosphate + 4-Aminobenzoate <=> Diphosphate + Dihydropteroate (R03067, EC 2.5.1.15). Catalysed by dihydropteroate synthase: folP.
(11) Dihydropteroate <=> Dihydrofolate. Reaction R02237. No gene is listed for this step.
(12) Dihydrofolate <=> Tetrahydrofolate. Tetrahydrofolate + NAD+ <=> Dihydrofolate + NADH + H+ (R00936, EC 1.5.1.3). Catalysed by dihydrofolate reductase: FK545_18885. Alternatively: Tetrahydrofolate + NADP+ <=> Dihydrofolate + NADPH + H+ (R00939, EC 1.5.1.3). Catalysed by dihydrofolate reductase: FK545_18885.

Methionine salvage pathway (module M00034, partly present)
(1) L-Methionine <=> S-Adenosyl-L-methionine. Orthophosphate + Diphosphate + S-Adenosyl-L-methionine <=> ATP + L-Methionine + H2O (R00177, EC 2.5.1.6). Catalysed by S-adenosylmethionine synthetase: FK545_14370.
(2) S-Adenosyl-L-methionine <=> S-Adenosylmethioninamine. S-Adenosyl-L-methionine + H+ <=> S-Adenosylmethioninamine + CO2 (R00178, EC 4.1.1.50). Catalysed by S-adenosylmethionine decarboxylase: FK545_15005.
(3) S-Adenosylmethioninamine <=> 5'-Methylthioadenosine. Reaction R01920. No gene is listed for this step.
(4) 5'-Methylthioadenosine <=> 5-Methylthio-D-ribose. 5'-Methylthioadenosine + H2O <=> Adenine + 5-Methylthio-D-ribose (R01401, EC 3.2.2.9). Catalysed by adenosylhomocysteine nucleosidase: FK545_12195.
(5) 5-Methylthio-D-ribose <=> S-Methyl-5-thio-D-ribose 1-phosphate. Reaction R04143. No gene is listed for this step.
(6) S-Methyl-5-thio-D-ribose 1-phosphate <=> S-Methyl-5-thio-D-ribulose 1-phosphate. Reaction R04420. No gene is listed for this step.
(7) S-Methyl-5-thio-D-ribulose 1-phosphate <=> 2,3-Diketo-5-methylthiopentyl-1-phosphate. S-Methyl-5-thio-D-ribulose 1-phosphate <=> 2,3-Diketo-5-methylthiopentyl-1-phosphate + H2O (R07392, EC 4.2.1.109). Catalysed by methylthioribulose-1-phosphate dehydratase: FK545_06715.
(8) 2,3-Diketo-5-methylthiopentyl-1-phosphate <=> 2-Hydroxy-3-keto-5-methylthiopentenyl-1-phosphate (R07393, EC 5.3.2.5). Catalysed by 2,3-diketo-5-methylthiopentyl-1-phosphate enolase: mtnW (FK545_06705).
(9) 2-Hydroxy-3-keto-5-methylthiopentenyl-1-phosphate <=> 1,2-Dihydroxy-5-(methylthio)pent-1-en-3-one. 2-Hydroxy-3-keto-5-methylthiopentenyl-1-phosphate + H2O <=> 1,2-Dihydroxy-5-(methylthio)pent-1-en-3-one + Orthophosphate (R07394, EC 3.1.3.87). Catalysed by 2-hydroxy-3-keto-5-methylthiopentenyl-1-phosphate phosphatase: FK545_06710.
(10) 1,2-Dihydroxy-5-(methylthio)pent-1-en-3-one <=> 4-Methylthio-2-oxobutanoic acid. 1,2-Dihydroxy-5-(methylthio)pent-1-en-3-one + Oxygen <=> 4-Methylthio-2-oxobutanoic acid + Formate (R07364, EC 1.13.11.54). Catalysed by 1,2-dihydroxy-3-keto-5-methylthiopentene dioxygenase: FK545_06720.
(11) 4-Methylthio-2-oxobutanoic acid => L-Methionine. Reaction R07396 or R12507. No gene is listed for this step.

Glycolysis (Embden-Meyerhof pathway), glucose => pyruvate (module M00001, partly present)
(1) alpha-D-Glucose <=> alpha-D-Glucose 6-phosphate. ATP + alpha-D-Glucose <=> ADP + alpha-D-Glucose 6-phosphate (R01786, EC 2.7.1.2). Catalysed by glucokinase: FK545_12555.
(2) alpha-D-Glucose 6-phosphate <=> D-Fructose 6-phosphate. Reaction R13199. No gene is listed for this step.
(3) D-Fructose 6-phosphate <=> D-Fructose 1,6-bisphosphate. Reaction R00756 or R05805. No gene is listed for this step.
(4) D-Fructose 1,6-bisphosphate <=> Glycerone phosphate + D-Glyceraldehyde 3-phosphate (R01068, EC 4.1.2.13). Catalysed by fructose-bisphosphate aldolase, class I: FK545_12125; fructose-bisphosphate aldolase, class II: FK545_03300.
(5) Glycerone phosphate <=> D-Glyceraldehyde 3-phosphate. Reaction R01015. No gene is listed for this step.
(6) D-Glyceraldehyde 3-phosphate <=> 3-Phospho-D-glyceroyl phosphate. D-Glyceraldehyde 3-phosphate + Orthophosphate + NAD+ <=> 3-Phospho-D-glyceroyl phosphate + NADH + H+ (R01061, EC 1.2.1.12, 1.2.1.59). Catalysed by glyceraldehyde 3-phosphate dehydrogenase (phosphorylating): gap (FK545_13765); glyceraldehyde-3-phosphate dehydrogenase (NAD(P)+) (phosphorylating): FK545_15000. Alternatively: D-Glyceraldehyde 3-phosphate + Orthophosphate + NADP+ <=> 3-Phospho-D-glyceroyl phosphate + NADPH + H+ (R01063, EC 1.2.1.59). Catalysed by glyceraldehyde-3-phosphate dehydrogenase (NAD(P)+) (phosphorylating): FK545_15000.
(7) 3-Phospho-D-glyceroyl phosphate <=> 3-Phospho-D-glycerate. ATP + 3-Phospho-D-glycerate <=> ADP + 3-Phospho-D-glyceroyl phosphate (R01512, EC 2.7.2.3). Catalysed by phosphoglycerate kinase: FK545_13770.
(8) 3-Phospho-D-glycerate <=> 2-Phospho-D-glycerate. 2-Phospho-D-glycerate <=> 3-Phospho-D-glycerate (R01518, EC 5.4.2.11). Catalysed by 2,3-bisphosphoglycerate-dependent phosphoglycerate mutase: FK545_14705.
(9) 2-Phospho-D-glycerate <=> Phosphoenolpyruvate. 2-Phospho-D-glycerate <=> Phosphoenolpyruvate + H2O (R00658, EC 4.2.1.11). Catalysed by enolase 1/2/3: FK545_13785.
(10) Phosphoenolpyruvate <=> Pyruvate. Reaction R00200. No gene is listed for this step.

Cobalamin biosynthesis, cobyrinate a,c-diamide => cobalamin (module M00122, partly present)
(1) Cob(II)yrinate a,c diamide <=> Adenosyl cobyrinate a,c diamide. 2 ATP + 2 Cob(II)yrinate a,c diamide + [Reduced NADPH---hemoprotein reductase] <=> 2 Triphosphate + 2 Adenosyl cobyrinate a,c diamide + [Oxidized NADPH---hemoprotein reductase] (R12184, EC 2.5.1.17). Catalysed by cob(I)alamin adenosyltransferase: FK545_03375, FK545_11685.
(2) Adenosyl cobyrinate a,c diamide <=> Adenosyl cobyrinate hexaamide. Reaction R05225. No gene is listed for this step.
(3) Adenosyl cobyrinate hexaamide <=> Adenosyl cobinamide. ATP + Adenosyl cobyrinate hexaamide + (R)-1-Aminopropan-2-ol <=> ADP + Orthophosphate + Adenosyl cobinamide (R07302, EC 6.3.1.10). Catalysed by adenosylcobinamide-phosphate synthase: cobD (FK545_03410).
(4) Adenosyl cobinamide <=> Adenosyl cobinamide phosphate. Adenosyl cobinamide + ATP <=> Adenosyl cobinamide phosphate + ADP (R05221, EC 2.7.1.156). Catalysed by adenosylcobinamide kinase / adenosylcobinamide-phosphate guanylyltransferase: FK545_03400. Alternatively: Adenosyl cobinamide + GTP <=> Adenosyl cobinamide phosphate + GDP (R06558, EC 2.7.1.156). Catalysed by adenosylcobinamide kinase / adenosylcobinamide-phosphate guanylyltransferase: FK545_03400.
* Alternative to steps 3-4: Adenosyl cobyrinate hexaamide <=> Adenosyl cobinamide phosphate. Adenosyl cobyrinate hexaamide + D-1-Aminopropan-2-ol O-phosphate + ATP <=> Adenosyl cobinamide phosphate + ADP + Orthophosphate (R06529, EC 6.3.1.10). Catalysed by adenosylcobinamide-phosphate synthase: cobD.
(5) Adenosyl cobinamide phosphate <=> Adenosine-GDP-cobinamide. Adenosyl cobinamide phosphate + GTP <=> Adenosine-GDP-cobinamide + Diphosphate (R05222, EC 2.7.7.62). Catalysed by adenosylcobinamide kinase / adenosylcobinamide-phosphate guanylyltransferase: FK545_03400.
(6) New starting compound: Dimethylbenzimidazole <=> N1-(5-Phospho-alpha-D-ribosyl)-5,6-dimethylbenzimidazole. Reaction R04148. No gene is listed for this step.
(7) N1-(5-Phospho-alpha-D-ribosyl)-5,6-dimethylbenzimidazole <=> alpha-Ribazole. Reaction R04594. No gene is listed for this step.
(8) Adenosine-GDP-cobinamide + alpha-Ribazole <=> Cobamide coenzyme. Cobamide coenzyme + GMP <=> Adenosine-GDP-cobinamide + alpha-Ribazole (R05223, EC 2.7.8.26). Catalysed by adenosylcobinamide-GDP ribazoletransferase: cobS (FK545_03390).

Leucine degradation, leucine => acetoacetate + acetyl-CoA (module M00036, partly present)
(1) L-Leucine <=> 4-Methyl-2-oxopentanoate. L-Leucine + 2-Oxoglutarate <=> 4-Methyl-2-oxopentanoate + L-Glutamate (R01090, EC 2.6.1.42). Catalysed by branched-chain amino acid aminotransferase: ilvE.
(2) 4-Methyl-2-oxopentanoate + Enzyme N6-(lipoyl)lysine => [Dihydrolipoyllysine-residue (2-methylpropanoyl)transferase] S-(3-methylbutanoyl)dihydrolipoyllysine. 4-Methyl-2-oxopentanoate + Thiamin diphosphate <=> 3-Methyl-1-hydroxybutyl-ThPP + CO2 (R07601, EC 1.2.4.4). Catalysed by 2-oxoisovalerate dehydrogenase E1 component subunit alpha: FK545_16250; 2-oxoisovalerate dehydrogenase E1 component subunit beta: FK545_16255. Then: 3-Methyl-1-hydroxybutyl-ThPP + Enzyme N6-(lipoyl)lysine <=> [Dihydrolipoyllysine-residue (2-methylpropanoyl)transferase] S-(3-methylbutanoyl)dihydrolipoyllysine + Thiamin diphosphate (R07602, EC 1.2.4.4). Catalysed by 2-oxoisovalerate dehydrogenase E1 component subunit alpha: FK545_16250; 2-oxoisovalerate dehydrogenase E1 component subunit beta: FK545_16255.
(3) [Dihydrolipoyllysine-residue (2-methylpropanoyl)transferase] S-(3-methylbutanoyl)dihydrolipoyllysine <=> 3-Methylbutanoyl-CoA + Enzyme N6-(dihydrolipoyl)lysine. 3-Methylbutanoyl-CoA + Enzyme N6-(dihydrolipoyl)lysine <=> CoA + [Dihydrolipoyllysine-residue (2-methylpropanoyl)transferase] S-(3-methylbutanoyl)dihydrolipoyllysine (R04097, EC 2.3.1.168). Catalysed by 2-oxoisovalerate dehydrogenase E2 component (dihydrolipoyl transacylase): FK545_16260.
(4) Enzyme N6-(dihydrolipoyl)lysine <=> Enzyme N6-(lipoyl)lysine. Reaction R07618. No gene is listed for this step.
(5) From the product of step 3: 3-Methylbutanoyl-CoA <=> 3-Methylcrotonyl-CoA. 3-Methylbutanoyl-CoA + FAD <=> 3-Methylcrotonyl-CoA + FADH2 (R04095, EC 1.3.8.7). Catalysed by acyl-CoA dehydrogenase: FK545_04400, FK545_08815, FK545_09900, FK545_13310.
(6) 3-Methylcrotonyl-CoA <=> 3-Methylglutaconyl-CoA. Reaction R04138. No gene is listed for this step.
(7) 3-Methylglutaconyl-CoA <=> (S)-3-Hydroxy-3-methylglutaryl-CoA. Reaction R02085. No gene is listed for this step.
(8) (S)-3-Hydroxy-3-methylglutaryl-CoA <=> Acetoacetate. (S)-3-Hydroxy-3-methylglutaryl-CoA <=> Acetyl-CoA + Acetoacetate (R01360, EC 4.1.3.4). Catalysed by hydroxymethylglutaryl-CoA lyase: FK545_02645, FK545_02650, FK545_04465, FK545_19720.

Lysine biosynthesis, acetyl-DAP pathway, aspartate => lysine (module M00525, partly present)
(1) L-Aspartate <=> 4-Phospho-L-aspartate. Reaction R00480. No gene is listed for this step.
(2) 4-Phospho-L-aspartate <=> L-Aspartate 4-semialdehyde. Reaction R02291. No gene is listed for this step.
(3) L-Aspartate 4-semialdehyde <=> (2S,4S)-4-Hydroxy-2,3,4,5-tetrahydrodipicolinate. L-Aspartate 4-semialdehyde + Pyruvate <=> (2S,4S)-4-Hydroxy-2,3,4,5-tetrahydrodipicolinate + H2O (R10147, EC 4.3.3.7). Catalysed by 4-hydroxy-tetrahydrodipicolinate synthase: dapA (FK545_05275).
(4) (2S,4S)-4-Hydroxy-2,3,4,5-tetrahydrodipicolinate <=> 2,3,4,5-Tetrahydrodipicolinate. Reaction R04198 or R04199. No gene is listed for this step.
(5) 2,3,4,5-Tetrahydrodipicolinate <=> N-Acetyl-L-2-amino-6-oxopimelate. 2,3,4,5-Tetrahydrodipicolinate + Acetyl-CoA + H2O <=> N-Acetyl-L-2-amino-6-oxopimelate + CoA (R04364, EC 2.3.1.89). Catalysed by tetrahydrodipicolinate N-acetyltransferase: dapD (FK545_00985).
(6) N-Acetyl-L-2-amino-6-oxopimelate <=> N6-Acetyl-LL-2,6-diaminoheptanedioate. N6-Acetyl-LL-2,6-diaminoheptanedioate + 2-Oxoglutarate <=> N-Acetyl-L-2-amino-6-oxopimelate + L-Glutamate (R04467, EC 2.6.1.-). Catalysed by aminotransferase: FK545_03070.
(7) N6-Acetyl-LL-2,6-diaminoheptanedioate <=> LL-2,6-Diaminoheptanedioate. N6-Acetyl-LL-2,6-diaminoheptanedioate + H2O <=> Acetate + LL-2,6-Diaminoheptanedioate (R02733, EC 3.5.1.47). Catalysed by N-acetyldiaminopimelate deacetylase: FK545_00980.
(8) LL-2,6-Diaminoheptanedioate <=> meso-2,6-Diaminoheptanedioate (R02735, EC 5.1.1.7). Catalysed by diaminopimelate epimerase: dapF (FK545_18820).
(9) meso-2,6-Diaminoheptanedioate <=> L-Lysine. meso-2,6-Diaminoheptanedioate <=> L-Lysine + CO2 (R00451, EC 4.1.1.20). Catalysed by diaminopimelate decarboxylase: lysA (FK545_19500).

Pimeloyl-ACP biosynthesis, BioC-BioH pathway, malonyl-ACP => pimeloyl-ACP (module M00572, partly present)
(1) Malonyl-[acyl-carrier protein] <=> Malonyl-[acp] methyl ester. Reaction R09543. No gene is listed for this step.
(2) Malonyl-[acp] methyl ester <=> 3-Ketoglutaryl-[acp] methyl ester. Reaction R10115. No gene is listed for this step.
(3) 3-Ketoglutaryl-[acp] methyl ester <=> 3-Hydroxyglutaryl-[acp] methyl ester. 3-Ketoglutaryl-[acp] methyl ester + NADPH + H+ <=> 3-Hydroxyglutaryl-[acp] methyl ester + NADP+ (R10116, EC 1.1.1.100). Catalysed by 3-oxoacyl-[acyl-carrier protein] reductase: fabG (FK545_00305).
(4) 3-Hydroxyglutaryl-[acp] methyl ester <=> Enoylglutaryl-[acp] methyl ester. 3-Hydroxyglutaryl-[acp] methyl ester <=> Enoylglutaryl-[acp] methyl ester + H2O (R10117, EC 4.2.1.59). Catalysed by 3-hydroxyacyl-[acyl-carrier-protein] dehydratase: fabZ (FK545_03145).
(5) Enoylglutaryl-[acp] methyl ester <=> Glutaryl-[acp] methyl ester. Enoylglutaryl-[acp] methyl ester + NADPH + H+ <=> Glutaryl-[acp] methyl ester + NADP+ (R10118, EC 1.3.1.10). Catalysed by enoyl-[acyl-carrier protein] reductase I: fabI (FK545_01195).
(6) Glutaryl-[acp] methyl ester <=> 3-Ketopimeloyl-[acp] methyl ester. Reaction R10119. No gene is listed for this step.
(7) 3-Ketopimeloyl-[acp] methyl ester <=> 3-Hydroxypimeloyl-[acp] methyl ester. 3-Ketopimeloyl-[acp] methyl ester + NADPH + H+ <=> 3-Hydroxypimeloyl-[acp] methyl ester + NADP+ (R10120, EC 1.1.1.100). Catalysed by 3-oxoacyl-[acyl-carrier protein] reductase: fabG.
(8) 3-Hydroxypimeloyl-[acp] methyl ester <=> Enoylpimeloyl-[acp] methyl ester. 3-Hydroxypimeloyl-[acp] methyl ester <=> Enoylpimeloyl-[acp] methyl ester + H2O (R10121, EC 4.2.1.59). Catalysed by 3-hydroxyacyl-[acyl-carrier-protein] dehydratase: fabZ.
(9) Enoylpimeloyl-[acp] methyl ester <=> Pimeloyl-[acyl-carrier protein] methyl ester. Enoylpimeloyl-[acp] methyl ester + NADPH + H+ <=> Pimeloyl-[acyl-carrier protein] methyl ester + NADP+ (R10122, EC 1.3.1.10). Catalysed by enoyl-[acyl-carrier protein] reductase I: fabI.
(10) Pimeloyl-[acyl-carrier protein] methyl ester <=> Pimeloyl-[acyl-carrier protein]. Reaction R09725. No gene is listed for this step.

Shikimate pathway, phosphoenolpyruvate + erythrose-4P => chorismate (module M00022, partly present)
(1) Phosphoenolpyruvate + D-Erythrose 4-phosphate <=> 2-Dehydro-3-deoxy-D-arabino-heptonate 7-phosphate. Reaction R01826. No gene is listed for this step.
(2) 2-Dehydro-3-deoxy-D-arabino-heptonate 7-phosphate <=> 3-Dehydroquinate. Reaction R03083. No gene is listed for this step.
(3) 3-Dehydroquinate <=> 3-Dehydroshikimate. 3-Dehydroquinate <=> 3-Dehydroshikimate + H2O (R03084, EC 4.2.1.10). Catalysed by 3-dehydroquinate dehydratase II: aroQ (FK545_16130).
(4) 3-Dehydroshikimate <=> Shikimate. Shikimate + NADP+ <=> 3-Dehydroshikimate + NADPH + H+ (R02413, EC 1.1.1.25). Catalysed by shikimate dehydrogenase: aroE (FK545_15720).
(5) Shikimate <=> Shikimate 3-phosphate. ATP + Shikimate <=> ADP + Shikimate 3-phosphate (R02412, EC 2.7.1.71). Catalysed by shikimate kinase: FK545_09030, FK545_16090.
(6) Shikimate 3-phosphate <=> 5-O-(1-Carboxyvinyl)-3-phosphoshikimate. Phosphoenolpyruvate + Shikimate 3-phosphate <=> Orthophosphate + 5-O-(1-Carboxyvinyl)-3-phosphoshikimate (R03460, EC 2.5.1.19). Catalysed by 3-phosphoshikimate 1-carboxyvinyltransferase: aroA (FK545_19280).
(7) 5-O-(1-Carboxyvinyl)-3-phosphoshikimate <=> Chorismate. 5-O-(1-Carboxyvinyl)-3-phosphoshikimate <=> Chorismate + Orthophosphate (R01714, EC 4.2.3.5). Catalysed by chorismate synthase: aroC (FK545_19300).

De novo pyrimidine biosynthesis, glutamine (+ PRPP) => UMP (module M00051, partly present)
(1) L-Glutamine <=> Carbamoyl phosphate. 2 ATP + L-Glutamine + HCO3- + H2O <=> 2 ADP + Orthophosphate + L-Glutamate + Carbamoyl phosphate (R00575, EC 6.3.5.5). Catalysed by carbamoyl-phosphate synthase large subunit: carB (FK545_00485); carbamoyl-phosphate synthase small subunit: FK545_07615.
(2) Carbamoyl phosphate <=> N-Carbamoyl-L-aspartate. Carbamoyl phosphate + L-Aspartate <=> Orthophosphate + N-Carbamoyl-L-aspartate (R01397, EC 2.1.3.2). Catalysed by aspartate carbamoyltransferase catalytic subunit: FK545_00500.
(3) N-Carbamoyl-L-aspartate <=> (S)-Dihydroorotate. Reaction R01993. No gene is listed for this step.
(4) (S)-Dihydroorotate <=> Orotate. (S)-Dihydroorotate + NAD+ <=> Orotate + H+ + NADH (R01869, EC 1.3.1.14). Catalysed by dihydroorotate dehydrogenase electron transfer subunit: FK545_00480; dihydroorotate dehydrogenase (NAD+) catalytic subunit: FK545_00475.
(5) Orotate + 5-Phospho-alpha-D-ribose 1-diphosphate <=> Orotidine 5'-phosphate. Orotidine 5'-phosphate + Diphosphate <=> Orotate + 5-Phospho-alpha-D-ribose 1-diphosphate (R01870, EC 2.4.2.10). Catalysed by orotate phosphoribosyltransferase: FK545_00465.
(6) Orotidine 5'-phosphate <=> UMP. Orotidine 5'-phosphate <=> UMP + CO2 (R00965, EC 4.1.1.23). Catalysed by orotidine-5'-phosphate decarboxylase: pyrF (FK545_00470).

Heme biosynthesis, bacteria, glutamyl-tRNA => coproporphyrin III => heme (module M00926, partly present)
(1) L-Glutamyl-tRNA(Glu) <=> (S)-4-Amino-5-oxopentanoate. Reaction R04109. No gene is listed for this step.
(2) (S)-4-Amino-5-oxopentanoate <=> 5-Aminolevulinate. 5-Aminolevulinate <=> (S)-4-Amino-5-oxopentanoate (R02272, EC 5.4.3.8). Catalysed by glutamate-1-semialdehyde 2,1-aminomutase: FK545_13040, hemL (FK545_15300).
(3) 5-Aminolevulinate <=> Porphobilinogen. Reaction R00036. No gene is listed for this step.
(4) Porphobilinogen <=> Hydroxymethylbilane. 4 Porphobilinogen + H2O <=> Hydroxymethylbilane + 4 Ammonia (R00084, EC 2.5.1.61). Catalysed by hydroxymethylbilane synthase: hemC (FK545_15285).
(5) Hydroxymethylbilane <=> Uroporphyrinogen III. Hydroxymethylbilane <=> Uroporphyrinogen III + H2O (R03165, EC 4.2.1.75). Catalysed by uroporphyrinogen-III synthase: FK545_15290.
(6) Uroporphyrinogen III <=> Coproporphyrinogen III. Reaction R03197. No gene is listed for this step.
